AGORA 1.03 Brevibacillus borstelensis AK1: Pentose phosphate pathway
Organism: Brevibacillus borstelensis AK1
21 reactions and 24 genes.

reaction | equation | compartment | EC | gene rule | PMID
AC2DHOR: gluconate 2-dehydrogenase (acceptor) | FAD + D-gluconate -> 2-Dehydro-D-gluconate + FADH2 | cytosol | - | (g.31926.CDS.2095 or g.31926.CDS.2763) or g.31926.CDS.2066 | -
DRBK: Deoxyribokinase | ATP + 2-deoxy-D-ribose -> 2-deoxy-D-ribose 5-phosphate(2-) + ADP + H+ | cytosol | 2.7.1.15 | g.31926.CDS.800 or g.31926.CDS.2880 or g.31926.CDS.3260 | -
DRPAr: 2-Deoxy-D-ribose-5-phosphate acetaldehyde-lyase | 2-deoxy-D-ribose 5-phosphate(2-) <-> acetaldehyde + Glyceraldehyde 3-phosphate | cytosol | - | g.31926.CDS.162 or g.31926.CDS.4647 | -
TALA: Transaldolase | Glyceraldehyde 3-phosphate + Sedoheptulose 7-phosphate <-> D-Erythrose 4-phosphate + D-Fructose 6-phosphate | cytosol | 2.2.1.2 | 1300222.3.peg.2485 | -
FBA3: Sedoheptulose 1,7-bisphosphate D-glyceraldehyde-3-phosphate-lyase | Sedoheptulose 1,7-bisphosphate <-> Dihydroxyacetone phosphate + D-Erythrose 4-phosphate | cytosol | 4.1.2, 4.1.2.13 | g.31926.CDS.2678 | -
TKT2: Transketolase | D-Erythrose 4-phosphate + D-xylulose 5-phosphate(2-) <-> D-Fructose 6-phosphate + Glyceraldehyde 3-phosphate | cytosol | 2.2.1.1 | 1300222.3.peg.3016 | -
TKT1: Transketolase | alpha-D-Ribose 5-phosphate + D-xylulose 5-phosphate(2-) <-> Glyceraldehyde 3-phosphate + Sedoheptulose 7-phosphate | cytosol | 2.2.1.1 | 1300222.3.peg.3016 | -
PFK_3: ATPSedoheptulose 7-phosphate 1-phosphotransferase | ATP + Sedoheptulose 7-phosphate -> ADP + H+ + Sedoheptulose 1,7-bisphosphate | cytosol | 2.7.1, 2.7.1.11 | g.31926.CDS.2302 or (g.31926.CDS.994 or g.31926.CDS.1450) | -
r0570: 2-Deoxy-D-Ribose 1-Phosphate 1, 5-Phosphomutase Ec:5.4.2.7 | 2-Deoxy-D-ribose 1-phosphate <-> 2-deoxy-D-ribose 5-phosphate(2-) | cytosol | - | g.31926.CDS.1500 or g.31926.CDS.2598 | -
GLCDe: Glucose dehydrogenase (ubiquinone-8 as acceptor) | D-glucose [extracellular space] + H2O [extracellular space] + Ubiquinone-8 [cytosol] -> D-gluconate [extracellular space] + H+ [extracellular space] + Ubiquinol-8 [cytosol] | several | - | - | -
GNK: gluconokinase | ATP + D-gluconate -> 6-Phospho-D-gluconate + ADP + H+ | cytosol | 2.7.1.12 | g.31926.CDS.4459 or g.31926.CDS.4459 | -
EDD: 6-phosphogluconate dehydratase | 6-Phospho-D-gluconate -> 2-Dehydro-3-deoxy-D-gluconate 6-phosphate + H2O | cytosol | 4.2.1.12 | - | -
EDA: 2-dehydro-3-deoxy-phosphogluconate aldolase | 2-Dehydro-3-deoxy-D-gluconate 6-phosphate -> Glyceraldehyde 3-phosphate + pyruvate | cytosol | 4.1.2.14, 4.1.2.55 | - | -
GND: Phosphogluconate Dehydrogenase | 6-Phospho-D-gluconate + NADP+ -> CO2 + NADPH + D-ribulose 5-phosphate(2-) | cytosol | 1.1.1.351, 1.1.1.44 | 1300222.3.peg.3905 | -
RPE: Ribulose 5-Phosphate 3-Epimerase | D-ribulose 5-phosphate(2-) <-> D-xylulose 5-phosphate(2-) | cytosol | 5.1.3.1 | g.31926.CDS.46 or g.31926.CDS.1358 | -
RPI: Ribose-5-Phosphate Isomerase | alpha-D-Ribose 5-phosphate <-> D-ribulose 5-phosphate(2-) | cytosol | 5.3.1.6 | 1300222.3.peg.2469 | -
GND2: phosphogluconate dehydrogenase, NAD-dependent | 6-Phospho-D-gluconate + NAD+ -> CO2 + NADH + D-ribulose 5-phosphate(2-) | cytosol | - | g.31926.CDS.4757 | -
PPM: Phosphopentomutase | alpha-D-Ribose 1-phosphate <-> alpha-D-Ribose 5-phosphate | cytosol | 5.4.2, 5.4.2.2, 5.4.2.7 | g.31926.CDS.1500 or g.31926.CDS.2598 | -
PRPPS: Phosphoribosylpyrophosphate Synthetase | ATP + alpha-D-Ribose 5-phosphate <-> AMP + H+ + 5-Phospho-alpha-D-ribose 1-diphosphate | cytosol | 2.7.6.1 | g.31926.CDS.4187 | -
RBK: Ribokinase | ATP + D-ribose -> ADP + H+ + alpha-D-Ribose 5-phosphate | cytosol | 2.7.1.15 | g.31926.CDS.800 or g.31926.CDS.2880 or g.31926.CDS.3260 | -
RBK_D: D-Ribulokinase | ATP + D-ribulose -> ADP + H+ + D-ribulose 5-phosphate(2-) | cytosol | - | g.31926.CDS.258 | -